# Protein export - Mesorhizobium sp. AR10
KEGG pathway mesu03060
Organism: Mesorhizobium sp. AR10 (Prokaryotes > Bacteria > Alphaproteobacteria > Mesorhizobium)
Derived from the reference map by orthology, which does not show that the pathway is active here.
Only part of this genome's gene assignments is listed here.
Class: Genetic Information Processing > Folding, sorting and degradation

The protein export is the active transport of proteins from the cytoplasm to the exterior of the cell, or to the periplasmic compartment in Gram-negative bacteria. The sec dependent pathway is the general protein export system that transports newly synthesized proteins into or across the cell membrane. The translocation channel is formed from a conserved trimeric membrane protein complex, called the Sec61/SecY complex. The twin-arginine translocation (Tat) pathway is another protein transport system that transports folded proteins in bacteria, archaea, and chloroplasts. Many Tat systems comprise three functionally different membrane proteins, TatA, TatB, and TatC, but TatA and TatE seem to have overlapping functions, with TatA having by far the more important role.

Genes
- ffs (LHFGNBLO_000332): signal recognition particle 4.5S RNA [K01983]
- secA (LHFGNBLO_001788): preprotein translocase subunit SecA [K03070; EC 7.4.2.8]
- secB (LHFGNBLO_001031): preprotein translocase subunit SecB [K03071]
- secE (LHFGNBLO_003822): preprotein translocase subunit SecE [K03073]
- secG (LHFGNBLO_004025): preprotein translocase subunit SecG [K03075]
- secY (LHFGNBLO_003859): preprotein translocase subunit SecY [K03076]
- lepB (LHFGNBLO_005208): signal peptidase I [K03100; EC 3.4.21.89]
- ffh (LHFGNBLO_001097): signal recognition particle subunit SRP54 [K03106; EC 3.6.5.4]
- ftsY (LHFGNBLO_001132): fused signal recognition particle receptor [K03110]
- tatB (LHFGNBLO_003508): sec-independent protein translocase protein TatB [K03117]
- tatC (LHFGNBLO_003509): sec-independent protein translocase protein TatC [K03118]
- yajC (LHFGNBLO_003515): preprotein translocase subunit YajC [K03210]
- yidC (LHFGNBLO_000854): YidC/Oxa1 family membrane protein insertase [K03217]
- secDF (LHFGNBLO_003516): SecD/SecF fusion protein [K12257]
